Pathway: Cobalamin transport and metabolism - Bacillus thuringiensis serovar finitimus YBT-020
KEGG pathway btf04980
Organism: Bacillus thuringiensis serovar finitimus YBT-020 (Prokaryotes > Bacteria > Bacilli > Bacillus)
The steps and any description are KEGG's general ones. This genome's genes are matched to them by orthology.
Class: Organismal Systems > Digestive system

Interactions and regulation (reference wiring, genes placed by orthology):
YBT020_08040 [MMAB] activates Cob(II)alamin by binding.

Genes:
YBT020_08040: ATP:cob(I)alamin adenosyltransferase [K00798; EC 2.5.1.17]
YBT020_20960: 5-methyltetrahydrofolate--homocysteine methyltransferase [K00548; EC 2.1.1.13]
